NP_bin_45_pep (JianfengLiu1/Biohydrogen_GEMs_iMeta): Histidine metabolism
Organism: an organism or community that the file does not name
9 reactions and 10 genes.
The model file names no subsystems; reactions are grouped by the subsystem or pathway that their identifiers have in BiGG, VMH, KEGG or MetaCyc, so a group may be only a fragment of its pathway.

1. 1-(5-phosphoribosyl)-5-[(5-phosphoribosylamino)methylideneamino)imidazole-4-carboxamide isomerase (PRMICI), EC 5.3.1.16
   1-(5-Phosphoribosyl)-5-[(5-phosphoribosylamino)methylideneamino]imidazole-4-carboxamide <=> 5-[(5-phospho-1-deoxyribulos-1-ylamino)methylideneamino]-1-(5-phosphoribosyl)imidazole-4-carboxamide  (cytosol)
   Genes: NP_bin_45_GM000942

2. Imidazole-glycerol-3-phosphate synthase (IG3PS), EC 2.4.2.-, 4.1.3.-
   L-Glutamine + 5-[(5-phospho-1-deoxyribulos-1-ylamino)methylideneamino]-1-(5-phosphoribosyl)imidazole-4-carboxamide => 5-Amino-1-(5-Phospho-D-ribosyl)imidazole-4-carboxamide + D-erythro-1-(Imidazol-4-yl)glycerol 3-phosphate + L-Glutamate + H+  (cytosol)
   Genes: NP_bin_45_GM000657 and NP_bin_45_GM000941

3. Imidazoleglycerol-phosphate dehydratase (IGPDH), EC 4.2.1.19
   D-erythro-1-(Imidazol-4-yl)glycerol 3-phosphate => H2O + 3-(Imidazol-4-yl)-2-oxopropyl phosphate  (cytosol)
   Genes: NP_bin_45_GM000939

4. Histidinol-phosphate transaminase (HSTPT), EC 2.6.1.9
   L-Glutamate + 3-(Imidazol-4-yl)-2-oxopropyl phosphate => 2-Oxoglutarate + L-Histidinol phosphate  (cytosol)
   Genes: NP_bin_45_GM000938 or NP_bin_45_GM001391

5. Histidinol-phosphatase (HISTP), EC 3.1.3.15
   H2O + L-Histidinol phosphate => L-Histidinol + Phosphate  (cytosol)
   Genes: NP_bin_45_GM000939

6. Histidinol dehydrogenase (HISTD), EC 1.1.1.23
   H2O + L-Histidinol + 2 NAD+ => 3 H+ + L-Histidine + 2 NADH  (cytosol)
   Genes: NP_bin_45_GM000090

7. Phosphoribosylpyrophosphate synthetase (PRPPS), EC 2.7.6.1
   ATP + Alpha-D-Ribose 5-phosphate <=> AMP + H+ + 5-Phospho-alpha-D-ribose 1-diphosphate  (cytosol)
   Genes: NP_bin_45_GM001290

8. ATP phosphoribosyltransferase (ATPPRT), EC 2.4.2.17
   ATP + 5-Phospho-alpha-D-ribose 1-diphosphate => Diphosphate + 1-(5-Phosphoribosyl)-ATP  (cytosol)
   Genes: NP_bin_45_GM002228

9. Phosphoribosyl-ATP pyrophosphatase (PRATPP), EC 3.6.1.31
   H2O + 1-(5-Phosphoribosyl)-ATP => H+ + Diphosphate + 1-(5-Phosphoribosyl)-AMP  (cytosol)
   Genes: NP_bin_45_GM002229